# Cardiolipin Biosynthesis CL(8:0/13:0/i-19:0/23:0) (SMP0228796)

Organism: Homo sapiens
Category: Metabolite Pathway / Metabolic

## Description
Cardiolipin (CL) is an important component of the inner mitochondrial membrane where it constitutes about 20% of the total lipid composition. It is essential for the optimal function of numerous enzymes that are involved in mitochondrial energy metabolism (Wikipedia). Cardiolipin biosynthesis occurs mainly in the mitochondria, but there also exists an alternative synthesis route for CDP-diacylglycerol that takes place in the endoplasmic reticulum. This second route may supplement this pathway. All membrane-localized enzymes are coloured dark green in the image. First, dihydroxyacetone phosphate (or glycerone phosphate) from glycolysis is used by the cytosolic enzyme glycerol-3-phosphate dehydrogenase [NAD(+)] to synthesize sn-glycerol 3-phosphate. Second, the mitochondrial outer membrane enzyme glycerol-3-phosphate acyltransferase esterifies an acyl-group to the sn-1 position of sn-glycerol 3-phosphate to form 1-acyl-sn-glycerol 3-phosphate (lysophosphatidic acid or LPA). Third, the enzyme 1-acyl-sn-glycerol-3-phosphate acyltransferase converts LPA into phosphatidic acid (PA or 1,2-diacyl-sn-glycerol 3-phosphate) by esterifying an acyl-group to the sn-2 position of the glycerol backbone. PA is then transferred to the inner mitochondrial membrane to continue cardiolipin synthesis. Fourth, magnesium-dependent phosphatidate cytidylyltransferase catalyzes the conversion of PA into CDP-diacylglycerol. Fifth, CDP-diacylglycerol--glycerol-3-phosphate 3-phosphatidyltransferase synthesizes phosphatidylglycerophosphate (PGP). Sixth, phosphatidylglycerophosphatase and protein-tyrosine phosphatase dephosphorylates PGP to form phosphatidylglycerol (PG). Last, cardiolipin synthase catalyzes the synthesis of cardiolipin by transferring a phosphatidyl group from a second CDP-diacylglycerol to PG. It requires a divalent metal cation cofactor.

## Reactions among these elements
1. Dihydroxyacetone phosphate + NADH => Glycerol 3-phosphate + NAD; catalyst: Glycerol-3-phosphate dehydrogenase [NAD(+)], cytoplasmic (GPD1)
2. Octanoyl-CoA + Glycerol 3-phosphate => Coenzyme A + LysoPA(8:0/0:0); catalyst: Glycerol-3-phosphate acyltransferase (GPAM)
3. LysoPA(8:0/0:0) + Tridecanoyl-CoA => Coenzyme A + PA(8:0/13:0); catalyst: 1-Acyl-sn-glycerol-3-phosphate acyltransferase epsilon

## Proteins
Glycerol-3-phosphate dehydrogenase [NAD(+)], cytoplasmic (GPD1, P21695); 1-Acyl-sn-glycerol-3-phosphate acyltransferase epsilon (AGPAT5, Q9NUQ2); Phosphatidate cytidylyltransferase 2 (CDS2, O95674); CDP-diacylglycerol--glycerol-3-phosphate 3-phosphatidyltransferase, mitochondrial (PGS1, Q32NB8); Phosphatidylglycerophosphatase and protein-tyrosine phosphatase 1 (PTPMT1, Q8WUK0); Cardiolipin synthase (CRLS1, Q9UJA2); Glycerol-3-phosphate acyltransferase

## Genes in the diagram
GPAM

## Metabolites
Coenzyme A; Cytidine monophosphate; Cytidine triphosphate; Dihydroxyacetone phosphate; Glycerol 3-phosphate; Hydrogen Ion; LysoPA(8:0/0:0); NAD; NADH; Octanoyl-CoA; PA(8:0/13:0); PG(16:0/16:0); Phosphate; Pyrophosphate; Tridecanoyl-CoA; Water

## References
PMID 16678169, PMID 21173190, PMID 22409430, PMID 16460752, PMID 24549054, PMID 7772607, PMID 14702039, PMID 17974005